Triacylglycerol Degradation TG(18:1(9Z)/22:1(13Z)/20:1(13Z)) (SMP0012897, PW013760)

Organism: Arabidopsis thaliana
Category: Metabolic

Summary:
In higher plants, the primary seed storage reserve is triacylglycerol rather than carbohydrates. Thus, triacylglycerol degradation is an important pathway from which plants obtain energy for growth. First, triacylglycerol lipase, an enzyme localized to the oil body (storage vacuole) membrane, catalyzes the conversion of a triglyceride into a 1,2-diglyceride. Second, the predicted enzyme diglyceride lipase (coloured orange in the image) is theorized to catalyze the conversion of a 1,2-diglyceride iinto a 2-acylglycerol. Third, a 2-acylglycerol is spontaneously converted into a 1-monoglyceride. Fourth, acylhydrolase catalyzes the conversion of a 1-monoglyceride into glycerol. Fifth, glycerol kinase catalyzes the conversion of glycerol into glycerol 3-phosphate. Sixth, glycerol-3-phosphate dehydrogenase (coloured dark green in the image), localized to the mitochondrial inner membrane, catalyzes the conversion of glycerol 3-phosphate into glycerone phosphate.

Reactions and transport:
1. Water + TG(18:1(9Z)/22:1(13Z)/20:1(13Z)) => Hydrogen Ion + Paullinic acid + DG(18:1(9Z)/22:1(13Z)/0:0); catalyst: triacylglycerol lipase (SDP1); EC 3.1.1.3
2. Water + DG(18:1(9Z)/22:1(13Z)/0:0) => MG(0:0/22:1(13Z)/0:0) + Oleic acid + Hydrogen Ion; catalyst: diglyceride lipase (?); EC 3.1.1.34/3.1.1.79
3. MG(0:0/22:1(13Z)/0:0) => MG(22:1(13Z)/0:0/0:0); spontaneous
4. Water + MG(22:1(13Z)/0:0/0:0) => Glycerol + Hydrogen Ion + Erucic acid; catalyst: acylhydrolase (DSEL); EC 3.1.1.23
5. Glycerol + Adenosine triphosphate <=> Adenosine diphosphate + Hydrogen Ion + Glycerol 3-phosphate; catalyst: glycerol kinase (NHO1); EC 2.7.1.30
6. Transport: Glycerol 3-phosphate [Cytosol] => Glycerol 3-phosphate [Mitochondrial Inner Membrane]; transporter: glycerol 3-phosphate transporter (?)
7. Glycerol 3-phosphate + an electron-transfer quinone => Glycerone phosphate + electron-transfer quinol; catalyst: glycerol-3-phosphate dehydrogenase (SDP6); EC 1.1.5.3

Linked pathways:
diacylglycerol and triacylglycerol biosynthesis via TG(18:1(9Z)/22:1(13Z)/20:1(13Z))

Proteins:
glycerol kinase (NHO1, Q9M8L4); acylhydrolase (DSEL, O49523); glycerol 3-phosphate transporter (?, Z0Z000); glycerol-3-phosphate dehydrogenase (SDP6, Q9SS48); diglyceride lipase (?, Z0Z000); triacylglycerol lipase (SDP1, Q9LZA6)

Metabolites:
Adenosine diphosphate; Adenosine triphosphate; DG(18:1(9Z)/22:1(13Z)/0:0); Erucic acid; Glycerol; Glycerol 3-phosphate; Glycerone phosphate; Hydrogen Ion; MG(0:0/22:1(13Z)/0:0); MG(22:1(13Z)/0:0/0:0); Oleic acid; Paullinic acid; TG(18:1(9Z)/22:1(13Z)/20:1(13Z)); Water; an electron-transfer quinone; electron-transfer quinol

References:
PMID 22303259, PMID 21477884, PMID 14756771, PMID 12586344